One subsystem of Lactobacillus kunkeei DSM 12361 = ATCC 700308 (Tjmoutinho/Lactobacillus), a genome-scale metabolic model of Apilactobacillus kunkeei DSM 12361 = ATCC 700308: 16 reactions and 18 genes.
The model file names no subsystems; reactions are grouped by the subsystem or pathway that their identifiers have in BiGG, VMH, KEGG or MetaCyc, so a group may be only a fragment of its pathway.

1. ITP:oxaloacetate carboxy-lyase (adding ITP; phosphoenolpyruvate-forming), EC 4.1.1.32
   Oxaloacetate + ITP <=> CO2 + Phosphoenolpyruvate + IDP  (cytosol)
   Genes: 1423768_._3_._peg_._685

2. ATP:pyruvate 2-O-phosphotransferase, EC 2.7.1.40
   ATP + Pyruvate <=> ADP + Phosphoenolpyruvate + H+  (cytosol)
   Genes: 1423768_._3_._peg_._753

3. 2-phospho-D-glycerate hydro-lyase (phosphoenolpyruvate-forming), EC 4.2.1.11
   2-Phospho-D-glycerate <=> H2O + Phosphoenolpyruvate  (cytosol)
   Genes: 1423768_._3_._peg_._399

4. D-Glyceraldehyde-3-phosphate:NAD+ oxidoreductase(phosphorylating), EC 1.2.1.12, 1.2.1.59
   NAD + Phosphate + Glyceraldehyde3-phosphate <=> NADH + H+ + 1,3-Bisphospho-D-glycerate  (cytosol)
   Genes: 1423768_._3_._peg_._396

5. ATP:3-phospho-D-glycerate 1-phosphotransferase, EC 2.7.2.3
   ATP + 3-Phosphoglycerate <=> ADP + 1,3-Bisphospho-D-glycerate  (cytosol)
   Genes: 1423768_._3_._peg_._397

6. GTP:oxaloacetate carboxy-lyase (adding GTP;phosphoenolpyruvate-forming), EC 4.1.1.32
   Oxaloacetate + GTP => CO2 + GDP + Phosphoenolpyruvate  (cytosol)
   Genes: 1423768_._3_._peg_._685

7. (S)-Lactate:NAD+ oxidoreductase, EC 1.1.1.27
   NAD + L-Lactate <=> NADH + Pyruvate + H+  (cytosol)
   Genes: (1423768_._3_._peg_._310 or 1423768_._3_._peg_._573) or (1423768_._3_._peg_._310 or 1423768_._3_._peg_._573)

8. pyruvate:thiamin diphosphate acetaldehydetransferase (decarboxylating), EC 1.2.4.1, 2.2.1.6, 4.1.1.1
   Pyruvate + TPP + H+ => CO2 + 2-Hydroxyethyl-ThPP  (cytosol)
   Genes: 1423768_._3_._peg_._115 or 1423768_._3_._peg_._1229 or 1423768_._3_._peg_._115

9. rxn00544, EC 4.1.1.1
   TPP + Acetaldehyde <=> 2-Hydroxyethyl-ThPP  (cytosol)
   Genes: 1423768_._3_._peg_._115 or 1423768_._3_._peg_._115

10. D-glyceraldehyde-3-phosphate aldose-ketose-isomerase, EC 5.3.1.1
   Glyceraldehyde3-phosphate <=> Glycerone-phosphate  (cytosol)
   Genes: 1423768_._3_._peg_._398

11. ATP:beta-D-glucose 6-phosphotransferase, EC 2.7.1.1, 2.7.1.2
   ATP + beta-D-Glucose <=> ADP + H+ + beta-D-Glucose 6-phosphate  (cytosol)
   Genes: 1423768_._3_._peg_._706

12. beta-D-Glucose 6-phosphate ketol-isomerase, EC 5.3.1.9
   beta-D-Glucose 6-phosphate <=> D-fructose-6-phosphate  (cytosol)
   Genes: 1423768_._3_._peg_._139

13. alpha-D-Glucose 6-phosphate ketol-isomerase, EC 5.1.3.15, 5.3.1.9
   D-glucose-6-phosphate <=> beta-D-Glucose 6-phosphate  (cytosol)
   Genes: 1423768_._3_._peg_._139

14. 2-Phospho-D-glycerate 2,3-phosphomutase, EC 5.4.2.1, 5.4.2.11, 5.4.2.12
   2-Phospho-D-glycerate <=> 3-Phosphoglycerate  (cytosol)
   Genes: 1423768_._3_._peg_._269 or 1423768_._3_._peg_._335

15. Ethanol:NAD+ oxidoreductase, EC 1.1.1.1, 1.1.1.71
   NAD + Ethanol <=> NADH + H+ + Acetaldehyde  (cytosol)
   Genes: (1423768_._3_._peg_._1011 or 1423768_._3_._peg_._1298 or 1423768_._3_._peg_._150) or (1423768_._3_._peg_._1011 or 1423768_._3_._peg_._1298 or 1423768_._3_._peg_._150)

16. alpha-D-Glucose 1-phosphate 1,6-phosphomutase, EC 5.4.2.2, 5.4.2.5
   Glucose-1-phosphate <=> D-glucose-6-phosphate  (cytosol)
   Genes: 1423768_._3_._peg_._1134

Genes: 1423768_._3_._peg_._685, 1423768_._3_._peg_._115, 1423768_._3_._peg_._753, 1423768_._3_._peg_._396, 1423768_._3_._peg_._139, 1423768_._3_._peg_._310, 1423768_._3_._peg_._573, 1423768_._3_._peg_._398, 1423768_._3_._peg_._706, 1423768_._3_._peg_._397, 1423768_._3_._peg_._269, 1423768_._3_._peg_._335, 1423768_._3_._peg_._1011, 1423768_._3_._peg_._1298, 1423768_._3_._peg_._150, 1423768_._3_._peg_._1229, 1423768_._3_._peg_._399, 1423768_._3_._peg_._1134

Subsystem: Glycolysis / Gluconeogenesis